One subsystem of AGORA2 Acinetobacter baumannii AB TG2031, a genome-scale metabolic model of Acinetobacter baumannii AB TG2031, version 2.01: 7 reactions and 11 genes.

reaction | equation | compartment | EC | gene rule | PMID
(5-Glutamyl)-peptide:amino-acid 5-glutamyltransferase | L-3-Cyanoalanine + L-glutamate + H+ <-> gamma-Glutamyl-beta-cyanoalanine + H2O | cytosol | 2.3.2.2 | B777_RS0114415 | -
(5-Glutamyl)-peptide:amino-acid 5-glutamyltransferase | L-3-Cyanoalanine + L-glutamate + 2 H+ -> gamma-Glutamyl-3-aminopropiononitrile + CO2 + H2O | cytosol | 2.3.2.2 | B777_RS0114415 | -
Alanyl Aminopeptidase (Cys-Gly) | L-cysteinylglycine + H2O -> L-cysteine + Glycine | cytosol | 3.4.11.1, 3.4.11.2, 3.4.11.23, 3.4.13.-, 3.4.13.18 | (B777_RS0107680 or B777_RS0112555) or B777_RS0109290 or (B777_RS0114125 or B777_RS0112405) or B777_RS0112830 | -
Gamma-Glutamylcysteine Synthetase | ATP + L-cysteine + L-glutamate -> ADP + gamma-L-Glutamyl-L-cysteine + H+ + phosphate | cytosol | 6.3.2.2 | B777_RS0110390 | -
Glutathione Synthetase | ATP + gamma-L-Glutamyl-L-cysteine + Glycine -> ADP + Reduced glutathione + H+ + phosphate | cytosol | 6.3.2.3 | B777_RS0117000 | -
Glutathione Peroxidase | 2 Reduced glutathione + Hydrogen peroxide -> Oxidized glutathione + 2 H2O | cytosol | 1.11.1.9 | B777_RS0102465 or B777_RS0113590 | -
Gamma-glutamyltransferase | L-cysteinylglycine + L-glutamate -> Reduced glutathione + H2O | cytosol | 2.3.2.2 | B777_RS0114415 | -

Genes: B777_RS0114415, B777_RS0107680, B777_RS0112555, B777_RS0109290, B777_RS0114125, B777_RS0112405, B777_RS0112830, B777_RS0110390, B777_RS0102465, B777_RS0113590, B777_RS0117000

Subsystem: Glutathione metabolism